One subsystem of modelKMX_hLF (edkerk/pcSecYeastSpecies), a genome-scale metabolic model of an organism or community that the file does not name: 21476 reactions and 269 genes (part 19 of 103).
The model file names no subsystems; reactions are grouped by the subsystem or pathway that their identifiers have in BiGG, VMH, KEGG or MetaCyc, so a group may be only a fragment of its pathway.

reaction | equation | compartment | EC | gene rule | PMID
symport: H+, L-selenocysteine [e]=>[c] | H+ [extracellular] + L-selenocysteine [extracellular] => H+ [cytoplasm] + L-selenocysteine [cytoplasm] | several | - | KLMA_10107 | -
symport: H+, L-selenocysteine [e]=>[c] | H+ [extracellular] + L-selenocysteine [extracellular] => H+ [cytoplasm] + L-selenocysteine [cytoplasm] | several | - | KLMA_30073 | -
symport: H+, L-selenocysteine [e]=>[c] | H+ [extracellular] + L-selenocysteine [extracellular] => H+ [cytoplasm] + L-selenocysteine [cytoplasm] | several | - | KLMA_70214 | -
symport: H+, L-selenocysteine [e]=>[c] | H+ [extracellular] + L-selenocysteine [extracellular] => H+ [cytoplasm] + L-selenocysteine [cytoplasm] | several | - | KLMA_30017 | -
symport: H+, L-selenocysteine [e]=>[c] | H+ [extracellular] + L-selenocysteine [extracellular] => H+ [cytoplasm] + L-selenocysteine [cytoplasm] | several | - | KLMA_60221 | -
symport: H+, L-selenocysteine [e]=>[c] | H+ [extracellular] + L-selenocysteine [extracellular] => H+ [cytoplasm] + L-selenocysteine [cytoplasm] | several | - | KLMA_50232 | -
symport: H+, L-selenocysteine [e]=>[c] | H+ [extracellular] + L-selenocysteine [extracellular] => H+ [cytoplasm] + L-selenocysteine [cytoplasm] | several | - | KLMA_30352 | -
symport: H+, L-selenocysteine [e]=>[c] | H+ [extracellular] + L-selenocysteine [extracellular] => H+ [cytoplasm] + L-selenocysteine [cytoplasm] | several | - | KLMA_50507 | -
symport: H+, L-selenocysteine [e]=>[c] | H+ [extracellular] + L-selenocysteine [extracellular] => H+ [cytoplasm] + L-selenocysteine [cytoplasm] | several | - | KLMA_10532 | -
symport: H+, L-selenocysteine [e]=>[c] | H+ [extracellular] + L-selenocysteine [extracellular] => H+ [cytoplasm] + L-selenocysteine [cytoplasm] | several | - | KLMA_10386 | -
symport: H+, L-selenocysteine [e]=>[c] | H+ [extracellular] + L-selenocysteine [extracellular] => H+ [cytoplasm] + L-selenocysteine [cytoplasm] | several | - | KLMA_70384 | -
symport: H+, L-selenocysteine [e]=>[c] | H+ [extracellular] + L-selenocysteine [extracellular] => H+ [cytoplasm] + L-selenocysteine [cytoplasm] | several | - | KLMA_80006 | -
symport: H+, L-selenocysteine [e]=>[c] | H+ [extracellular] + L-selenocysteine [extracellular] => H+ [cytoplasm] + L-selenocysteine [cytoplasm] | several | - | KLMA_80007 | -
symport: H+, L-selenocysteine [e]=>[c] | H+ [extracellular] + L-selenocysteine [extracellular] => H+ [cytoplasm] + L-selenocysteine [cytoplasm] | several | - | KLMA_10102 | -
symport: H+, L-selenocysteine [e]=>[c] | H+ [extracellular] + L-selenocysteine [extracellular] => H+ [cytoplasm] + L-selenocysteine [cytoplasm] | several | - | KLMA_70424 | -
symport: H+, L-selenocysteine [e]=>[c] | H+ [extracellular] + L-selenocysteine [extracellular] => H+ [cytoplasm] + L-selenocysteine [cytoplasm] | several | - | KLMA_80233 | -
symport: H+, L-selenocysteine [e]=>[c] | H+ [extracellular] + L-selenocysteine [extracellular] => H+ [cytoplasm] + L-selenocysteine [cytoplasm] | several | - | KLMA_70152 | -
symport: H+, L-selenocysteine [e]=>[c] | H+ [extracellular] + L-selenocysteine [extracellular] => H+ [cytoplasm] + L-selenocysteine [cytoplasm] | several | - | KLMA_80122 | -
symport: H+, L-selenocysteine [e]=>[c] | H+ [extracellular] + L-selenocysteine [extracellular] => H+ [cytoplasm] + L-selenocysteine [cytoplasm] | several | - | KLMA_40123 | -
symport: H+, L-selenocysteine [e]=>[c] | H+ [extracellular] + L-selenocysteine [extracellular] => H+ [cytoplasm] + L-selenocysteine [cytoplasm] | several | - | KLMA_10005 | -
symport: H+, phosphate [e]<=>[c] | H+ [extracellular] + phosphate [extracellular] => H+ [cytoplasm] + phosphate [cytoplasm] | several | - | KLMA_80389 | -
symport: H+, phosphate [e]<=>[c] | H+ [cytoplasm] + phosphate [cytoplasm] => H+ [extracellular] + phosphate [extracellular] | several | - | KLMA_80389 | -
symport: H+, phosphate [e]<=>[c] | H+ [extracellular] + phosphate [extracellular] => H+ [cytoplasm] + phosphate [cytoplasm] | several | - | KLMA_80273 | -
symport: H+, phosphate [e]<=>[c] | H+ [cytoplasm] + phosphate [cytoplasm] => H+ [extracellular] + phosphate [extracellular] | several | - | KLMA_80273 | -
symport: H+, phosphate [e]<=>[c] | H+ [extracellular] + phosphate [extracellular] => H+ [cytoplasm] + phosphate [cytoplasm] | several | - | KLMA_50360 | -
symport: H+, phosphate [e]<=>[c] | H+ [cytoplasm] + phosphate [cytoplasm] => H+ [extracellular] + phosphate [extracellular] | several | - | KLMA_50360 | -
symport: H+, phosphate [e]<=>[c] | H+ [extracellular] + phosphate [extracellular] => H+ [cytoplasm] + phosphate [cytoplasm] | several | - | KLMA_50361 | -
symport: H+, phosphate [e]<=>[c] | H+ [cytoplasm] + phosphate [cytoplasm] => H+ [extracellular] + phosphate [extracellular] | several | - | KLMA_50361 | -
symport: H+, phosphate [e]<=>[c] | H+ [extracellular] + phosphate [extracellular] => H+ [cytoplasm] + phosphate [cytoplasm] | several | - | KLMA_50362 | -
symport: H+, phosphate [e]<=>[c] | H+ [cytoplasm] + phosphate [cytoplasm] => H+ [extracellular] + phosphate [extracellular] | several | - | KLMA_50362 | -
symport: H+, phosphate [e]<=>[c] | H+ [extracellular] + phosphate [extracellular] => H+ [cytoplasm] + phosphate [cytoplasm] | several | - | KLMA_30601 | -
symport: H+, phosphate [e]<=>[c] | H+ [cytoplasm] + phosphate [cytoplasm] => H+ [extracellular] + phosphate [extracellular] | several | - | KLMA_30601 | -
symport: H+, phosphate [e]<=>[c] | H+ [extracellular] + phosphate [extracellular] => H+ [cytoplasm] + phosphate [cytoplasm] | several | - | KLMA_30672 | -
symport: H+, phosphate [e]<=>[c] | H+ [cytoplasm] + phosphate [cytoplasm] => H+ [extracellular] + phosphate [extracellular] | several | - | KLMA_30672 | -
symport: H+, phosphate [e]<=>[c] | H+ [extracellular] + phosphate [extracellular] => H+ [cytoplasm] + phosphate [cytoplasm] | several | - | KLMA_50363 | -
symport: H+, phosphate [e]<=>[c] | H+ [cytoplasm] + phosphate [cytoplasm] => H+ [extracellular] + phosphate [extracellular] | several | - | KLMA_50363 | -
symport: H+, phosphate [e]<=>[c] | H+ [extracellular] + phosphate [extracellular] => H+ [cytoplasm] + phosphate [cytoplasm] | several | - | KLMA_70145 | -
symport: H+, phosphate [e]<=>[c] | H+ [cytoplasm] + phosphate [cytoplasm] => H+ [extracellular] + phosphate [extracellular] | several | - | KLMA_70145 | -
symport: H+, phosphate [e]=>[c] | H+ [extracellular] + phosphate [extracellular] => H+ [cytoplasm] + phosphate [cytoplasm] | several | - | KLMA_10155 | -
symport: H+, phosphate [e]=>[c] | H+ [extracellular] + phosphate [extracellular] => H+ [cytoplasm] + phosphate [cytoplasm] | several | - | KLMA_60556 | -
symport: H+, phosphate [e]=>[c] | H+ [extracellular] + phosphate [extracellular] => H+ [cytoplasm] + phosphate [cytoplasm] | several | - | KLMA_60465 | -
symport: H+, S-adenosyl-L-methionine [e]=>[c] | H+ [extracellular] + S-adenosyl-L-methionine [extracellular] => H+ [cytoplasm] + S-adenosyl-L-methionine [cytoplasm] | several | - | KLMA_50232 | -
SAM transporting into nucleus | S-adenosyl-L-methionine [cytoplasm] => S-adenosyl-L-methionine [nucleus] | several | - | - | -
SAM transporting from nucleus | S-adenosyl-L-methionine [nucleus] => S-adenosyl-L-methionine [cytoplasm] | several | - | - | -
antiport: ADP vs ATP [c]<=>[m] | ADP [cytoplasm] + ATP [mitochondrion] => ATP [cytoplasm] + ADP [mitochondrion] | several | - | KLMA_70354 | -
antiport: ADP vs ATP [c]<=>[m] | ATP [cytoplasm] + ADP [mitochondrion] => ADP [cytoplasm] + ATP [mitochondrion] | several | - | KLMA_70354 | -
antiport: ADP vs ATP [c]<=>[m] | ADP [cytoplasm] + ATP [mitochondrion] => ATP [cytoplasm] + ADP [mitochondrion] | several | - | KLMA_70301 | -
antiport: ADP vs ATP [c]<=>[m] | ATP [cytoplasm] + ADP [mitochondrion] => ADP [cytoplasm] + ATP [mitochondrion] | several | - | KLMA_70301 | -
antiport: ADP vs ATP [c]<=>[m] | ADP [cytoplasm] + ATP [mitochondrion] => ATP [cytoplasm] + ADP [mitochondrion] | several | - | KLMA_60338 | -
antiport: ADP vs ATP [c]<=>[m] | ATP [cytoplasm] + ADP [mitochondrion] => ADP [cytoplasm] + ATP [mitochondrion] | several | - | KLMA_60338 | -
antiport: ADP vs ATP [c]<=>[m] | ADP [cytoplasm] + ATP [mitochondrion] => ATP [cytoplasm] + ADP [mitochondrion] | several | - | KLMA_30093 | -
antiport: ADP vs ATP [c]<=>[m] | ATP [cytoplasm] + ADP [mitochondrion] => ADP [cytoplasm] + ATP [mitochondrion] | several | - | KLMA_30093 | -
antiport: ADP vs ATP [c]<=>[m] | ADP [cytoplasm] + ATP [mitochondrion] => ATP [cytoplasm] + ADP [mitochondrion] | several | - | KLMA_20795 | -
antiport: ADP vs ATP [c]<=>[m] | ATP [cytoplasm] + ADP [mitochondrion] => ADP [cytoplasm] + ATP [mitochondrion] | several | - | KLMA_20795 | -
antiport: ADP vs ATP [c]<=>[m] | ADP [cytoplasm] + ATP [mitochondrion] => ATP [cytoplasm] + ADP [mitochondrion] | several | - | KLMA_20592 | -
antiport: ADP vs ATP [c]<=>[m] | ATP [cytoplasm] + ADP [mitochondrion] => ADP [cytoplasm] + ATP [mitochondrion] | several | - | KLMA_20592 | -
antiport: ADP vs ATP [c]<=>[m] | ADP [cytoplasm] + ATP [mitochondrion] => ATP [cytoplasm] + ADP [mitochondrion] | several | - | KLMA_50433 | -
antiport: ADP vs ATP [c]<=>[m] | ATP [cytoplasm] + ADP [mitochondrion] => ADP [cytoplasm] + ATP [mitochondrion] | several | - | KLMA_50433 | -
antiport: ADP vs ATP [c]<=>[m] | ADP [cytoplasm] + ATP [mitochondrion] => ATP [cytoplasm] + ADP [mitochondrion] | several | - | KLMA_80068 | -
antiport: ADP vs ATP [c]<=>[m] | ATP [cytoplasm] + ADP [mitochondrion] => ADP [cytoplasm] + ATP [mitochondrion] | several | - | KLMA_80068 | -
antiport: ADP vs coenzyme A [c]<=>[m] | CoA [cytoplasm] + ADP [mitochondrion] => ADP [cytoplasm] + CoA [mitochondrion] | several | - | KLMA_70354 | -
antiport: ADP vs coenzyme A [c]<=>[m] | ADP [cytoplasm] + CoA [mitochondrion] => CoA [cytoplasm] + ADP [mitochondrion] | several | - | KLMA_70354 | -
antiport: ADP vs coenzyme A [c]<=>[m] | CoA [cytoplasm] + ADP [mitochondrion] => ADP [cytoplasm] + CoA [mitochondrion] | several | - | KLMA_60338 | -
antiport: ADP vs coenzyme A [c]<=>[m] | ADP [cytoplasm] + CoA [mitochondrion] => CoA [cytoplasm] + ADP [mitochondrion] | several | - | KLMA_60338 | -
antiport: ADP vs coenzyme A [c]<=>[m] | CoA [cytoplasm] + ADP [mitochondrion] => ADP [cytoplasm] + CoA [mitochondrion] | several | - | KLMA_20795 | -
antiport: ADP vs coenzyme A [c]<=>[m] | ADP [cytoplasm] + CoA [mitochondrion] => CoA [cytoplasm] + ADP [mitochondrion] | several | - | KLMA_20795 | -
antiport: ADP vs coenzyme A [c]<=>[m] | CoA [cytoplasm] + ADP [mitochondrion] => ADP [cytoplasm] + CoA [mitochondrion] | several | - | KLMA_50433 | -
antiport: ADP vs coenzyme A [c]<=>[m] | ADP [cytoplasm] + CoA [mitochondrion] => CoA [cytoplasm] + ADP [mitochondrion] | several | - | KLMA_50433 | -
antiport: ADP vs H+ [c]<=>[m] | H+ [mitochondrion] + ADP [cytoplasm] => H+ [cytoplasm] + ADP [mitochondrion] | several | - | KLMA_20592 | -
antiport: ADP vs H+ [c]<=>[m] | H+ [cytoplasm] + ADP [mitochondrion] => H+ [mitochondrion] + ADP [cytoplasm] | several | - | KLMA_20592 | -
antiport: ADP vs H+ [c]<=>[m] | H+ [mitochondrion] + ADP [cytoplasm] => H+ [cytoplasm] + ADP [mitochondrion] | several | - | KLMA_50433 | -
antiport: ADP vs H+ [c]<=>[m] | H+ [cytoplasm] + ADP [mitochondrion] => H+ [mitochondrion] + ADP [cytoplasm] | several | - | KLMA_50433 | -
antiport: ADP vs H+ [c]<=>[m] | H+ [mitochondrion] + ADP [cytoplasm] => H+ [cytoplasm] + ADP [mitochondrion] | several | - | KLMA_50396 | -
antiport: ADP vs H+ [c]<=>[m] | H+ [cytoplasm] + ADP [mitochondrion] => H+ [mitochondrion] + ADP [cytoplasm] | several | - | KLMA_50396 | -
antiport: ADP vs H+ [c]<=>[m] | H+ [mitochondrion] + ADP [cytoplasm] => H+ [cytoplasm] + ADP [mitochondrion] | several | - | KLMA_70354 | -
antiport: ADP vs H+ [c]<=>[m] | H+ [cytoplasm] + ADP [mitochondrion] => H+ [mitochondrion] + ADP [cytoplasm] | several | - | KLMA_70354 | -
antiport: ADP vs H+ [c]<=>[m] | H+ [mitochondrion] + ADP [cytoplasm] => H+ [cytoplasm] + ADP [mitochondrion] | several | - | KLMA_70301 | -
antiport: ADP vs H+ [c]<=>[m] | H+ [cytoplasm] + ADP [mitochondrion] => H+ [mitochondrion] + ADP [cytoplasm] | several | - | KLMA_70301 | -
antiport: ADP vs H+ [c]<=>[m] | H+ [mitochondrion] + ADP [cytoplasm] => H+ [cytoplasm] + ADP [mitochondrion] | several | - | KLMA_60531 | -
antiport: ADP vs H+ [c]<=>[m] | H+ [cytoplasm] + ADP [mitochondrion] => H+ [mitochondrion] + ADP [cytoplasm] | several | - | KLMA_60531 | -
antiport: ADP vs H+ [c]<=>[m] | H+ [mitochondrion] + ADP [cytoplasm] => H+ [cytoplasm] + ADP [mitochondrion] | several | - | KLMA_80106 | -
antiport: ADP vs H+ [c]<=>[m] | H+ [cytoplasm] + ADP [mitochondrion] => H+ [mitochondrion] + ADP [cytoplasm] | several | - | KLMA_80106 | -
antiport: ADP vs H+ [c]<=>[m] | H+ [mitochondrion] + ADP [cytoplasm] => H+ [cytoplasm] + ADP [mitochondrion] | several | - | KLMA_60338 | -
antiport: ADP vs H+ [c]<=>[m] | H+ [cytoplasm] + ADP [mitochondrion] => H+ [mitochondrion] + ADP [cytoplasm] | several | - | KLMA_60338 | -
antiport: ADP vs H+ [c]<=>[m] | H+ [mitochondrion] + ADP [cytoplasm] => H+ [cytoplasm] + ADP [mitochondrion] | several | - | KLMA_60041 | -
antiport: ADP vs H+ [c]<=>[m] | H+ [cytoplasm] + ADP [mitochondrion] => H+ [mitochondrion] + ADP [cytoplasm] | several | - | KLMA_60041 | -
antiport: ADP vs H+ [c]<=>[m] | H+ [mitochondrion] + ADP [cytoplasm] => H+ [cytoplasm] + ADP [mitochondrion] | several | - | KLMA_30093 | -
antiport: ADP vs H+ [c]<=>[m] | H+ [cytoplasm] + ADP [mitochondrion] => H+ [mitochondrion] + ADP [cytoplasm] | several | - | KLMA_30093 | -
antiport: ADP vs H+ [c]<=>[m] | H+ [mitochondrion] + ADP [cytoplasm] => H+ [cytoplasm] + ADP [mitochondrion] | several | - | KLMA_20795 | -
antiport: ADP vs H+ [c]<=>[m] | H+ [cytoplasm] + ADP [mitochondrion] => H+ [mitochondrion] + ADP [cytoplasm] | several | - | KLMA_20795 | -
antiport: ADP vs H+ [c]<=>[m] | H+ [mitochondrion] + ADP [cytoplasm] => H+ [cytoplasm] + ADP [mitochondrion] | several | - | KLMA_20485 | -
antiport: ADP vs H+ [c]<=>[m] | H+ [cytoplasm] + ADP [mitochondrion] => H+ [mitochondrion] + ADP [cytoplasm] | several | - | KLMA_20485 | -
antiport: ADP vs H+ [e]<=>[c] | H+ [cytoplasm] + ADP [extracellular] => ADP [cytoplasm] + H+ [extracellular] | several | - | KLMA_70354 | -
antiport: ADP vs H+ [e]<=>[c] | ADP [cytoplasm] + H+ [extracellular] => H+ [cytoplasm] + ADP [extracellular] | several | - | KLMA_70354 | -
antiport: ADP vs H+ [e]<=>[c] | H+ [cytoplasm] + ADP [extracellular] => ADP [cytoplasm] + H+ [extracellular] | several | - | KLMA_60531 | -
antiport: ADP vs H+ [e]<=>[c] | ADP [cytoplasm] + H+ [extracellular] => H+ [cytoplasm] + ADP [extracellular] | several | - | KLMA_60531 | -
antiport: ADP vs H+ [e]<=>[c] | H+ [cytoplasm] + ADP [extracellular] => ADP [cytoplasm] + H+ [extracellular] | several | - | KLMA_80106 | -
antiport: ADP vs H+ [e]<=>[c] | ADP [cytoplasm] + H+ [extracellular] => H+ [cytoplasm] + ADP [extracellular] | several | - | KLMA_80106 | -
antiport: ADP vs H+ [e]<=>[c] | H+ [cytoplasm] + ADP [extracellular] => ADP [cytoplasm] + H+ [extracellular] | several | - | KLMA_60041 | -
antiport: ADP vs H+ [e]<=>[c] | ADP [cytoplasm] + H+ [extracellular] => H+ [cytoplasm] + ADP [extracellular] | several | - | KLMA_60041 | -
antiport: ADP vs H+ [e]<=>[c] | H+ [cytoplasm] + ADP [extracellular] => ADP [cytoplasm] + H+ [extracellular] | several | - | KLMA_30093 | -
antiport: ADP vs H+ [e]<=>[c] | ADP [cytoplasm] + H+ [extracellular] => H+ [cytoplasm] + ADP [extracellular] | several | - | KLMA_30093 | -
antiport: ADP vs H+ [e]<=>[c] | H+ [cytoplasm] + ADP [extracellular] => ADP [cytoplasm] + H+ [extracellular] | several | - | KLMA_20795 | -
antiport: ADP vs H+ [e]<=>[c] | ADP [cytoplasm] + H+ [extracellular] => H+ [cytoplasm] + ADP [extracellular] | several | - | KLMA_20795 | -
antiport: ADP vs H+ [e]<=>[c] | H+ [cytoplasm] + ADP [extracellular] => ADP [cytoplasm] + H+ [extracellular] | several | - | KLMA_20485 | -
antiport: ADP vs H+ [e]<=>[c] | ADP [cytoplasm] + H+ [extracellular] => H+ [cytoplasm] + ADP [extracellular] | several | - | KLMA_20485 | -
antiport: ADP vs H+ [e]<=>[c] | H+ [cytoplasm] + ADP [extracellular] => ADP [cytoplasm] + H+ [extracellular] | several | - | KLMA_20592 | -
antiport: ADP vs H+ [e]<=>[c] | ADP [cytoplasm] + H+ [extracellular] => H+ [cytoplasm] + ADP [extracellular] | several | - | KLMA_20592 | -
antiport: ADP vs H+ [e]<=>[c] | H+ [cytoplasm] + ADP [extracellular] => ADP [cytoplasm] + H+ [extracellular] | several | - | KLMA_50433 | -
antiport: ADP vs H+ [e]<=>[c] | ADP [cytoplasm] + H+ [extracellular] => H+ [cytoplasm] + ADP [extracellular] | several | - | KLMA_50433 | -
antiport: ATP vs ADP [c]<=>[m] | NAD [cytoplasm] + ADP [mitochondrion] => ADP [cytoplasm] + NAD [mitochondrion] | several | - | KLMA_50396 | -
antiport: ATP vs ADP [c]<=>[m] | ADP [cytoplasm] + NAD [mitochondrion] => NAD [cytoplasm] + ADP [mitochondrion] | several | - | KLMA_50396 | -
antiport: ATP vs ADP [c]<=>[m] | NAD [cytoplasm] + ADP [mitochondrion] => ADP [cytoplasm] + NAD [mitochondrion] | several | - | KLMA_80068 | -
antiport: ATP vs ADP [c]<=>[m] | ADP [cytoplasm] + NAD [mitochondrion] => NAD [cytoplasm] + ADP [mitochondrion] | several | - | KLMA_80068 | -
antiport: ATP vs ADP [c]<=>[m] | NAD [cytoplasm] + ADP [mitochondrion] => ADP [cytoplasm] + NAD [mitochondrion] | several | - | KLMA_70354 | -
antiport: ATP vs ADP [c]<=>[m] | ADP [cytoplasm] + NAD [mitochondrion] => NAD [cytoplasm] + ADP [mitochondrion] | several | - | KLMA_70354 | -
antiport: ATP vs ADP [c]<=>[m] | NAD [cytoplasm] + ADP [mitochondrion] => ADP [cytoplasm] + NAD [mitochondrion] | several | - | KLMA_70301 | -
antiport: ATP vs ADP [c]<=>[m] | ADP [cytoplasm] + NAD [mitochondrion] => NAD [cytoplasm] + ADP [mitochondrion] | several | - | KLMA_70301 | -
antiport: ATP vs ADP [c]<=>[m] | NAD [cytoplasm] + ADP [mitochondrion] => ADP [cytoplasm] + NAD [mitochondrion] | several | - | KLMA_60531 | -
antiport: ATP vs ADP [c]<=>[m] | ADP [cytoplasm] + NAD [mitochondrion] => NAD [cytoplasm] + ADP [mitochondrion] | several | - | KLMA_60531 | -
antiport: ATP vs ADP [c]<=>[m] | NAD [cytoplasm] + ADP [mitochondrion] => ADP [cytoplasm] + NAD [mitochondrion] | several | - | KLMA_60338 | -
antiport: ATP vs ADP [c]<=>[m] | ADP [cytoplasm] + NAD [mitochondrion] => NAD [cytoplasm] + ADP [mitochondrion] | several | - | KLMA_60338 | -
antiport: ATP vs ADP [c]<=>[m] | NAD [cytoplasm] + ADP [mitochondrion] => ADP [cytoplasm] + NAD [mitochondrion] | several | - | KLMA_60041 | -
antiport: ATP vs ADP [c]<=>[m] | ADP [cytoplasm] + NAD [mitochondrion] => NAD [cytoplasm] + ADP [mitochondrion] | several | - | KLMA_60041 | -
antiport: ATP vs ADP [c]<=>[m] | NAD [cytoplasm] + ADP [mitochondrion] => ADP [cytoplasm] + NAD [mitochondrion] | several | - | KLMA_30093 | -
antiport: ATP vs ADP [c]<=>[m] | ADP [cytoplasm] + NAD [mitochondrion] => NAD [cytoplasm] + ADP [mitochondrion] | several | - | KLMA_30093 | -
antiport: ATP vs ADP [c]<=>[m] | NAD [cytoplasm] + ADP [mitochondrion] => ADP [cytoplasm] + NAD [mitochondrion] | several | - | KLMA_20795 | -
antiport: ATP vs ADP [c]<=>[m] | ADP [cytoplasm] + NAD [mitochondrion] => NAD [cytoplasm] + ADP [mitochondrion] | several | - | KLMA_20795 | -
antiport: ATP vs ADP [c]<=>[m] | NAD [cytoplasm] + ADP [mitochondrion] => ADP [cytoplasm] + NAD [mitochondrion] | several | - | KLMA_20592 | -
antiport: ATP vs ADP [c]<=>[m] | ADP [cytoplasm] + NAD [mitochondrion] => NAD [cytoplasm] + ADP [mitochondrion] | several | - | KLMA_20592 | -
antiport: ATP vs ADP [c]<=>[m] | NAD [cytoplasm] + ADP [mitochondrion] => ADP [cytoplasm] + NAD [mitochondrion] | several | - | KLMA_50433 | -
antiport: ATP vs ADP [c]<=>[m] | ADP [cytoplasm] + NAD [mitochondrion] => NAD [cytoplasm] + ADP [mitochondrion] | several | - | KLMA_50433 | -
antiport: ATP vs H+ [c]<=>[m] | H+ [mitochondrion] + ATP [cytoplasm] => H+ [cytoplasm] + ATP [mitochondrion] | several | - | KLMA_20592 | -
antiport: ATP vs H+ [c]<=>[m] | H+ [cytoplasm] + ATP [mitochondrion] => H+ [mitochondrion] + ATP [cytoplasm] | several | - | KLMA_20592 | -
antiport: ATP vs H+ [c]<=>[m] | H+ [mitochondrion] + ATP [cytoplasm] => H+ [cytoplasm] + ATP [mitochondrion] | several | - | KLMA_50433 | -
antiport: ATP vs H+ [c]<=>[m] | H+ [cytoplasm] + ATP [mitochondrion] => H+ [mitochondrion] + ATP [cytoplasm] | several | - | KLMA_50433 | -
antiport: ATP vs H+ [c]<=>[m] | H+ [mitochondrion] + ATP [cytoplasm] => H+ [cytoplasm] + ATP [mitochondrion] | several | - | KLMA_70354 | -
antiport: ATP vs H+ [c]<=>[m] | H+ [cytoplasm] + ATP [mitochondrion] => H+ [mitochondrion] + ATP [cytoplasm] | several | - | KLMA_70354 | -
antiport: ATP vs H+ [c]<=>[m] | H+ [mitochondrion] + ATP [cytoplasm] => H+ [cytoplasm] + ATP [mitochondrion] | several | - | KLMA_70301 | -
antiport: ATP vs H+ [c]<=>[m] | H+ [cytoplasm] + ATP [mitochondrion] => H+ [mitochondrion] + ATP [cytoplasm] | several | - | KLMA_70301 | -
antiport: ATP vs H+ [c]<=>[m] | H+ [mitochondrion] + ATP [cytoplasm] => H+ [cytoplasm] + ATP [mitochondrion] | several | - | KLMA_60531 | -
antiport: ATP vs H+ [c]<=>[m] | H+ [cytoplasm] + ATP [mitochondrion] => H+ [mitochondrion] + ATP [cytoplasm] | several | - | KLMA_60531 | -
antiport: ATP vs H+ [c]<=>[m] | H+ [mitochondrion] + ATP [cytoplasm] => H+ [cytoplasm] + ATP [mitochondrion] | several | - | KLMA_80106 | -
antiport: ATP vs H+ [c]<=>[m] | H+ [cytoplasm] + ATP [mitochondrion] => H+ [mitochondrion] + ATP [cytoplasm] | several | - | KLMA_80106 | -
antiport: ATP vs H+ [c]<=>[m] | H+ [mitochondrion] + ATP [cytoplasm] => H+ [cytoplasm] + ATP [mitochondrion] | several | - | KLMA_60338 | -
antiport: ATP vs H+ [c]<=>[m] | H+ [cytoplasm] + ATP [mitochondrion] => H+ [mitochondrion] + ATP [cytoplasm] | several | - | KLMA_60338 | -
antiport: ATP vs H+ [c]<=>[m] | H+ [mitochondrion] + ATP [cytoplasm] => H+ [cytoplasm] + ATP [mitochondrion] | several | - | KLMA_60041 | -
antiport: ATP vs H+ [c]<=>[m] | H+ [cytoplasm] + ATP [mitochondrion] => H+ [mitochondrion] + ATP [cytoplasm] | several | - | KLMA_60041 | -
antiport: ATP vs H+ [c]<=>[m] | H+ [mitochondrion] + ATP [cytoplasm] => H+ [cytoplasm] + ATP [mitochondrion] | several | - | KLMA_30093 | -
antiport: ATP vs H+ [c]<=>[m] | H+ [cytoplasm] + ATP [mitochondrion] => H+ [mitochondrion] + ATP [cytoplasm] | several | - | KLMA_30093 | -
antiport: ATP vs H+ [c]<=>[m] | H+ [mitochondrion] + ATP [cytoplasm] => H+ [cytoplasm] + ATP [mitochondrion] | several | - | KLMA_20795 | -
antiport: ATP vs H+ [c]<=>[m] | H+ [cytoplasm] + ATP [mitochondrion] => H+ [mitochondrion] + ATP [cytoplasm] | several | - | KLMA_20795 | -
antiport: ATP vs H+ [c]<=>[m] | H+ [mitochondrion] + ATP [cytoplasm] => H+ [cytoplasm] + ATP [mitochondrion] | several | - | KLMA_20485 | -
antiport: ATP vs H+ [c]<=>[m] | H+ [cytoplasm] + ATP [mitochondrion] => H+ [mitochondrion] + ATP [cytoplasm] | several | - | KLMA_20485 | -
antiport: ATP vs H+ [e]<=>[c] | H+ [cytoplasm] + ATP [extracellular] => ATP [cytoplasm] + H+ [extracellular] | several | - | KLMA_70001 | -
antiport: ATP vs H+ [e]<=>[c] | ATP [cytoplasm] + H+ [extracellular] => H+ [cytoplasm] + ATP [extracellular] | several | - | KLMA_70001 | -
antiport: ATP vs H+ [e]<=>[c] | H+ [cytoplasm] + ATP [extracellular] => ATP [cytoplasm] + H+ [extracellular] | several | - | KLMA_80106 | -
antiport: ATP vs H+ [e]<=>[c] | ATP [cytoplasm] + H+ [extracellular] => H+ [cytoplasm] + ATP [extracellular] | several | - | KLMA_80106 | -
antiport: ATP vs H+ [e]<=>[c] | H+ [cytoplasm] + ATP [extracellular] => ATP [cytoplasm] + H+ [extracellular] | several | - | KLMA_60041 | -
antiport: ATP vs H+ [e]<=>[c] | ATP [cytoplasm] + H+ [extracellular] => H+ [cytoplasm] + ATP [extracellular] | several | - | KLMA_60041 | -
antiport: ATP vs H+ [e]<=>[c] | H+ [cytoplasm] + ATP [extracellular] => ATP [cytoplasm] + H+ [extracellular] | several | - | KLMA_30093 | -
antiport: ATP vs H+ [e]<=>[c] | ATP [cytoplasm] + H+ [extracellular] => H+ [cytoplasm] + ATP [extracellular] | several | - | KLMA_30093 | -
antiport: ATP vs H+ [e]<=>[c] | H+ [cytoplasm] + ATP [extracellular] => ATP [cytoplasm] + H+ [extracellular] | several | - | KLMA_20795 | -
antiport: ATP vs H+ [e]<=>[c] | ATP [cytoplasm] + H+ [extracellular] => H+ [cytoplasm] + ATP [extracellular] | several | - | KLMA_20795 | -
antiport: ATP vs H+ [e]<=>[c] | H+ [cytoplasm] + ATP [extracellular] => ATP [cytoplasm] + H+ [extracellular] | several | - | KLMA_20485 | -
antiport: ATP vs H+ [e]<=>[c] | ATP [cytoplasm] + H+ [extracellular] => H+ [cytoplasm] + ATP [extracellular] | several | - | KLMA_20485 | -
antiport: ATP vs H+ [e]<=>[c] | H+ [cytoplasm] + ATP [extracellular] => ATP [cytoplasm] + H+ [extracellular] | several | - | KLMA_20592 | -
antiport: ATP vs H+ [e]<=>[c] | ATP [cytoplasm] + H+ [extracellular] => H+ [cytoplasm] + ATP [extracellular] | several | - | KLMA_20592 | -
antiport: ATP vs H+ [e]<=>[c] | H+ [cytoplasm] + ATP [extracellular] => ATP [cytoplasm] + H+ [extracellular] | several | - | KLMA_50233 | -
antiport: ATP vs H+ [e]<=>[c] | ATP [cytoplasm] + H+ [extracellular] => H+ [cytoplasm] + ATP [extracellular] | several | - | KLMA_50233 | -
antiport: ATP vs H+ [e]<=>[c] | H+ [cytoplasm] + ATP [extracellular] => ATP [cytoplasm] + H+ [extracellular] | several | - | KLMA_50433 | -
antiport: ATP vs H+ [e]<=>[c] | ATP [cytoplasm] + H+ [extracellular] => H+ [cytoplasm] + ATP [extracellular] | several | - | KLMA_50433 | -
antiport: ATP vs H+ [e]<=>[c] | H+ [cytoplasm] + ATP [extracellular] => ATP [cytoplasm] + H+ [extracellular] | several | - | KLMA_40096 | -
antiport: ATP vs H+ [e]<=>[c] | ATP [cytoplasm] + H+ [extracellular] => H+ [cytoplasm] + ATP [extracellular] | several | - | KLMA_40096 | -
antiport: ATP vs H+ [e]<=>[c] | H+ [cytoplasm] + ATP [extracellular] => ATP [cytoplasm] + H+ [extracellular] | several | - | KLMA_70354 | -
antiport: ATP vs H+ [e]<=>[c] | ATP [cytoplasm] + H+ [extracellular] => H+ [cytoplasm] + ATP [extracellular] | several | - | KLMA_70354 | -
antiport: ATP vs H+ [e]<=>[c] | H+ [cytoplasm] + ATP [extracellular] => ATP [cytoplasm] + H+ [extracellular] | several | - | KLMA_20544 | -
antiport: ATP vs H+ [e]<=>[c] | ATP [cytoplasm] + H+ [extracellular] => H+ [cytoplasm] + ATP [extracellular] | several | - | KLMA_20544 | -
antiport: ATP vs H+ [e]<=>[c] | H+ [cytoplasm] + ATP [extracellular] => ATP [cytoplasm] + H+ [extracellular] | several | - | KLMA_20151 | -
antiport: ATP vs H+ [e]<=>[c] | ATP [cytoplasm] + H+ [extracellular] => H+ [cytoplasm] + ATP [extracellular] | several | - | KLMA_20151 | -
antiport: ATP vs H+ [e]<=>[c] | H+ [cytoplasm] + ATP [extracellular] => ATP [cytoplasm] + H+ [extracellular] | several | - | KLMA_40084 | -
antiport: ATP vs H+ [e]<=>[c] | ATP [cytoplasm] + H+ [extracellular] => H+ [cytoplasm] + ATP [extracellular] | several | - | KLMA_40084 | -
antiport: ATP vs H+ [e]<=>[c] | H+ [cytoplasm] + ATP [extracellular] => ATP [cytoplasm] + H+ [extracellular] | several | - | KLMA_50139 | -
antiport: ATP vs H+ [e]<=>[c] | ATP [cytoplasm] + H+ [extracellular] => H+ [cytoplasm] + ATP [extracellular] | several | - | KLMA_50139 | -
antiport: ATP vs H+ [e]<=>[c] | H+ [cytoplasm] + ATP [extracellular] => ATP [cytoplasm] + H+ [extracellular] | several | - | KLMA_80174 | -
antiport: ATP vs H+ [e]<=>[c] | ATP [cytoplasm] + H+ [extracellular] => H+ [cytoplasm] + ATP [extracellular] | several | - | KLMA_80174 | -
antiport: ATP vs H+ [e]<=>[c] | H+ [cytoplasm] + ATP [extracellular] => ATP [cytoplasm] + H+ [extracellular] | several | - | KLMA_10789 | -
antiport: ATP vs H+ [e]<=>[c] | ATP [cytoplasm] + H+ [extracellular] => H+ [cytoplasm] + ATP [extracellular] | several | - | KLMA_10789 | -
antiport: ATP vs H+ [e]<=>[c] | H+ [cytoplasm] + ATP [extracellular] => ATP [cytoplasm] + H+ [extracellular] | several | - | KLMA_60531 | -
antiport: ATP vs H+ [e]<=>[c] | ATP [cytoplasm] + H+ [extracellular] => H+ [cytoplasm] + ATP [extracellular] | several | - | KLMA_60531 | -
antiport: ATP vs H+ [e]<=>[c] | H+ [cytoplasm] + ATP [extracellular] => ATP [cytoplasm] + H+ [extracellular] | several | - | KLMA_80071 | -
antiport: ATP vs H+ [e]<=>[c] | ATP [cytoplasm] + H+ [extracellular] => H+ [cytoplasm] + ATP [extracellular] | several | - | KLMA_80071 | -
antiport: ATP vs H+ [e]<=>[c] | H+ [cytoplasm] + ATP [extracellular] => ATP [cytoplasm] + H+ [extracellular] | several | - | KLMA_10009 | -
antiport: ATP vs H+ [e]<=>[c] | ATP [cytoplasm] + H+ [extracellular] => H+ [cytoplasm] + ATP [extracellular] | several | - | KLMA_10009 | -
antiport: ATP vs H+ [e]<=>[c] | H+ [cytoplasm] + ATP [extracellular] => ATP [cytoplasm] + H+ [extracellular] | several | - | KLMA_30001 | -
antiport: ATP vs H+ [e]<=>[c] | ATP [cytoplasm] + H+ [extracellular] => H+ [cytoplasm] + ATP [extracellular] | several | - | KLMA_30001 | -
antiport: ATP vs H+ [e]<=>[c] | H+ [cytoplasm] + ATP [extracellular] => ATP [cytoplasm] + H+ [extracellular] | several | - | KLMA_50001 | -
antiport: ATP vs H+ [e]<=>[c] | ATP [cytoplasm] + H+ [extracellular] => H+ [cytoplasm] + ATP [extracellular] | several | - | KLMA_50001 | -
antiport: ATP vs H+ [e]<=>[c] | H+ [cytoplasm] + ATP [extracellular] => ATP [cytoplasm] + H+ [extracellular] | several | - | KLMA_60558 | -
antiport: ATP vs H+ [e]<=>[c] | ATP [cytoplasm] + H+ [extracellular] => H+ [cytoplasm] + ATP [extracellular] | several | - | KLMA_60558 | -
antiport: coenzyme A vs H+ [c]<=>[m] | H+ [mitochondrion] + CoA [cytoplasm] => H+ [cytoplasm] + CoA [mitochondrion] | several | - | KLMA_70354 | -
antiport: coenzyme A vs H+ [c]<=>[m] | H+ [cytoplasm] + CoA [mitochondrion] => H+ [mitochondrion] + CoA [cytoplasm] | several | - | KLMA_70354 | -
antiport: coenzyme A vs H+ [c]<=>[m] | H+ [mitochondrion] + CoA [cytoplasm] => H+ [cytoplasm] + CoA [mitochondrion] | several | - | KLMA_60531 | -
antiport: coenzyme A vs H+ [c]<=>[m] | H+ [cytoplasm] + CoA [mitochondrion] => H+ [mitochondrion] + CoA [cytoplasm] | several | - | KLMA_60531 | -
antiport: coenzyme A vs H+ [c]<=>[m] | H+ [mitochondrion] + CoA [cytoplasm] => H+ [cytoplasm] + CoA [mitochondrion] | several | - | KLMA_60338 | -
antiport: coenzyme A vs H+ [c]<=>[m] | H+ [cytoplasm] + CoA [mitochondrion] => H+ [mitochondrion] + CoA [cytoplasm] | several | - | KLMA_60338 | -
antiport: coenzyme A vs H+ [c]<=>[m] | H+ [mitochondrion] + CoA [cytoplasm] => H+ [cytoplasm] + CoA [mitochondrion] | several | - | KLMA_60041 | -
antiport: coenzyme A vs H+ [c]<=>[m] | H+ [cytoplasm] + CoA [mitochondrion] => H+ [mitochondrion] + CoA [cytoplasm] | several | - | KLMA_60041 | -
antiport: coenzyme A vs H+ [c]<=>[m] | H+ [mitochondrion] + CoA [cytoplasm] => H+ [cytoplasm] + CoA [mitochondrion] | several | - | KLMA_20795 | -
antiport: coenzyme A vs H+ [c]<=>[m] | H+ [cytoplasm] + CoA [mitochondrion] => H+ [mitochondrion] + CoA [cytoplasm] | several | - | KLMA_20795 | -
antiport: coenzyme A vs H+ [c]<=>[m] | H+ [mitochondrion] + CoA [cytoplasm] => H+ [cytoplasm] + CoA [mitochondrion] | several | - | KLMA_20592 | -
antiport: coenzyme A vs H+ [c]<=>[m] | H+ [cytoplasm] + CoA [mitochondrion] => H+ [mitochondrion] + CoA [cytoplasm] | several | - | KLMA_20592 | -
antiport: coenzyme A vs H+ [c]<=>[m] | H+ [mitochondrion] + CoA [cytoplasm] => H+ [cytoplasm] + CoA [mitochondrion] | several | - | KLMA_50433 | -
antiport: coenzyme A vs H+ [c]<=>[m] | H+ [cytoplasm] + CoA [mitochondrion] => H+ [mitochondrion] + CoA [cytoplasm] | several | - | KLMA_50433 | -
antiport: coenzyme A vs H+ [c]<=>[m] | H+ [mitochondrion] + CoA [cytoplasm] => H+ [cytoplasm] + CoA [mitochondrion] | several | - | KLMA_50396 | -
antiport: coenzyme A vs H+ [c]<=>[m] | H+ [cytoplasm] + CoA [mitochondrion] => H+ [mitochondrion] + CoA [cytoplasm] | several | - | KLMA_50396 | -
antiport: GDP vs GTP [c]<=>[e] | GTP [mitochondrion] + GDP [cytoplasm] => GDP [mitochondrion] + GTP [cytoplasm] | several | - | KLMA_20795 | -
antiport: GDP vs GTP [c]<=>[e] | GDP [mitochondrion] + GTP [cytoplasm] => GTP [mitochondrion] + GDP [cytoplasm] | several | - | KLMA_20795 | -
antiport: GDP vs GTP [c]<=>[e] | GTP [mitochondrion] + GDP [cytoplasm] => GDP [mitochondrion] + GTP [cytoplasm] | several | - | KLMA_20485 | -
antiport: GDP vs GTP [c]<=>[e] | GDP [mitochondrion] + GTP [cytoplasm] => GTP [mitochondrion] + GDP [cytoplasm] | several | - | KLMA_20485 | -
antiport: H+ vs phosphate [c]<=>[m] | H+ [cytoplasm] + phosphate [cytoplasm] => H+ [mitochondrion] + phosphate [mitochondrion] | several | - | KLMA_70354 | -
antiport: H+ vs phosphate [c]<=>[m] | H+ [mitochondrion] + phosphate [mitochondrion] => H+ [cytoplasm] + phosphate [cytoplasm] | several | - | KLMA_70354 | -
antiport: H+ vs phosphate [c]<=>[m] | H+ [cytoplasm] + phosphate [cytoplasm] => H+ [mitochondrion] + phosphate [mitochondrion] | several | - | KLMA_60531 | -
antiport: H+ vs phosphate [c]<=>[m] | H+ [mitochondrion] + phosphate [mitochondrion] => H+ [cytoplasm] + phosphate [cytoplasm] | several | - | KLMA_60531 | -
antiport: H+ vs phosphate [c]<=>[m] | H+ [cytoplasm] + phosphate [cytoplasm] => H+ [mitochondrion] + phosphate [mitochondrion] | several | - | KLMA_30093 | -
antiport: H+ vs phosphate [c]<=>[m] | H+ [mitochondrion] + phosphate [mitochondrion] => H+ [cytoplasm] + phosphate [cytoplasm] | several | - | KLMA_30093 | -
antiport: H+ vs phosphate [c]<=>[m] | H+ [cytoplasm] + phosphate [cytoplasm] => H+ [mitochondrion] + phosphate [mitochondrion] | several | - | KLMA_20795 | -
antiport: H+ vs phosphate [c]<=>[m] | H+ [mitochondrion] + phosphate [mitochondrion] => H+ [cytoplasm] + phosphate [cytoplasm] | several | - | KLMA_20795 | -
antiport: H+ vs phosphate [c]<=>[m] | H+ [cytoplasm] + phosphate [cytoplasm] => H+ [mitochondrion] + phosphate [mitochondrion] | several | - | KLMA_50433 | -
antiport: H+ vs phosphate [c]<=>[m] | H+ [mitochondrion] + phosphate [mitochondrion] => H+ [cytoplasm] + phosphate [cytoplasm] | several | - | KLMA_50433 | -
antiport: H+ vs phosphate [c]<=>[m] | H+ [cytoplasm] + phosphate [cytoplasm] => H+ [mitochondrion] + phosphate [mitochondrion] | several | - | KLMA_80068 | -
antiport: H+ vs phosphate [c]<=>[m] | H+ [mitochondrion] + phosphate [mitochondrion] => H+ [cytoplasm] + phosphate [cytoplasm] | several | - | KLMA_80068 | -
antiport: H+ vs phosphate [e]<=>[c] | H+ [cytoplasm] + phosphate [extracellular] => phosphate [cytoplasm] + H+ [extracellular] | several | - | KLMA_70354 | -
antiport: H+ vs phosphate [e]<=>[c] | phosphate [cytoplasm] + H+ [extracellular] => H+ [cytoplasm] + phosphate [extracellular] | several | - | KLMA_70354 | -
antiport: H+ vs phosphate [e]<=>[c] | H+ [cytoplasm] + phosphate [extracellular] => phosphate [cytoplasm] + H+ [extracellular] | several | - | KLMA_60531 | -
antiport: H+ vs phosphate [e]<=>[c] | phosphate [cytoplasm] + H+ [extracellular] => H+ [cytoplasm] + phosphate [extracellular] | several | - | KLMA_60531 | -
antiport: H+ vs phosphate [e]<=>[c] | H+ [cytoplasm] + phosphate [extracellular] => phosphate [cytoplasm] + H+ [extracellular] | several | - | KLMA_30093 | -
antiport: H+ vs phosphate [e]<=>[c] | phosphate [cytoplasm] + H+ [extracellular] => H+ [cytoplasm] + phosphate [extracellular] | several | - | KLMA_30093 | -
antiport: H+ vs phosphate [e]<=>[c] | H+ [cytoplasm] + phosphate [extracellular] => phosphate [cytoplasm] + H+ [extracellular] | several | - | KLMA_20795 | -
antiport: H+ vs phosphate [e]<=>[c] | phosphate [cytoplasm] + H+ [extracellular] => H+ [cytoplasm] + phosphate [extracellular] | several | - | KLMA_20795 | -
antiport: H+ vs phosphate [e]<=>[c] | H+ [cytoplasm] + phosphate [extracellular] => phosphate [cytoplasm] + H+ [extracellular] | several | - | KLMA_50433 | -
antiport: H+ vs phosphate [e]<=>[c] | phosphate [cytoplasm] + H+ [extracellular] => H+ [cytoplasm] + phosphate [extracellular] | several | - | KLMA_50433 | -
antiport: H+ vs phosphate [e]<=>[c] | H+ [cytoplasm] + phosphate [extracellular] => phosphate [cytoplasm] + H+ [extracellular] | several | - | KLMA_80068 | -
antiport: H+ vs phosphate [e]<=>[c] | phosphate [cytoplasm] + H+ [extracellular] => H+ [cytoplasm] + phosphate [extracellular] | several | - | KLMA_80068 | -
antiport: H+ vs riboflavin [e]<=>[c] | H+ [cytoplasm] + riboflavin [extracellular] => H+ [extracellular] + riboflavin [cytoplasm] | several | - | KLMA_80174 | -
antiport: H+ vs riboflavin [e]<=>[c] | H+ [cytoplasm] + riboflavin [extracellular] => H+ [extracellular] + riboflavin [cytoplasm] | several | - | KLMA_30001 | -
antiport: H+ vs riboflavin [e]<=>[c] | H+ [cytoplasm] + riboflavin [extracellular] => H+ [extracellular] + riboflavin [cytoplasm] | several | - | KLMA_50001 | -
antiport: H+ vs riboflavin [e]<=>[c] | H+ [cytoplasm] + riboflavin [extracellular] => H+ [extracellular] + riboflavin [cytoplasm] | several | - | KLMA_50327 | -
antiport: H+ vs riboflavin [e]<=>[c] | H+ [cytoplasm] + riboflavin [extracellular] => H+ [extracellular] + riboflavin [cytoplasm] | several | - | KLMA_60558 | -
antiport: H+ vs riboflavin [e]<=>[c] | H+ [cytoplasm] + riboflavin [extracellular] => H+ [extracellular] + riboflavin [cytoplasm] | several | - | KLMA_70001 | -
antiport: H+ vs riboflavin [e]<=>[c] | H+ [cytoplasm] + riboflavin [extracellular] => H+ [extracellular] + riboflavin [cytoplasm] | several | - | KLMA_50233 | -
antiport: H+ vs riboflavin [e]<=>[c] | H+ [cytoplasm] + riboflavin [extracellular] => H+ [extracellular] + riboflavin [cytoplasm] | several | - | KLMA_30276 | -
antiport: H+ vs riboflavin [e]<=>[c] | H+ [cytoplasm] + riboflavin [extracellular] => H+ [extracellular] + riboflavin [cytoplasm] | several | - | KLMA_40096 | -
antiport: H+ vs riboflavin [e]<=>[c] | H+ [cytoplasm] + riboflavin [extracellular] => H+ [extracellular] + riboflavin [cytoplasm] | several | - | KLMA_20544 | -
antiport: H+ vs riboflavin [e]<=>[c] | H+ [cytoplasm] + riboflavin [extracellular] => H+ [extracellular] + riboflavin [cytoplasm] | several | - | KLMA_20151 | -
antiport: H+ vs riboflavin [e]<=>[c] | H+ [cytoplasm] + riboflavin [extracellular] => H+ [extracellular] + riboflavin [cytoplasm] | several | - | KLMA_10519 | -

Subsystem: Transport